Benzoate degradation in Sinorhizobium meliloti 1021
Subsystem of Sinorhizobium_meliloti_1021_SEED_model (diCenzo-GC/S_meliloti_TnSeq_redundancy), a genome-scale metabolic model of Sinorhizobium meliloti 1021. It holds 7 reactions and 9 genes.
The model file names no subsystems; reactions are grouped by the subsystem or pathway that their identifiers have in BiGG, VMH, KEGG or MetaCyc, so a group may be only a fragment of its pathway.

reaction | equation | compartment | EC | gene rule | PMID
4-Carboxymuconolactone carboxy-lyase | H+ + 4-Carboxymuconolactone => 3-oxoadipate-enol-lactone + CO2 | cytosol_0 | 4.1.1.44 | smb20578 | -
4-Carboxymethylbut-3-en-4-olide enol-lactonohydrolase | 3-oxoadipate-enol-lactone + H2O => 3-Oxoadipate + H+ | cytosol_0 | 3.1.1.24 | smb20579 | -
Succinyl-CoA:3-oxoadipate CoA-transferase | Succinyl-CoA + 3-Oxoadipate <=> Succinate + 3-Oxoadipyl-CoA | cytosol_0 | 2.8.3.6 | smb20587 and smb20588 | -
Protocatechuate:oxygen 3,4-oxidoreductase (decyclizing) | Protocatechuate + O2 => 2 H+ + 3-Carboxy-cis,cis-muconate | cytosol_0 | 1.13.11.3 | smb20577 and smb20576 | -
2-Carboxy-2,5-dihydro-5-oxofuran-2-acetate lyase (decyclizing) | 4-Carboxymuconolactone <=> H+ + 3-Carboxy-cis,cis-muconate | cytosol_0 | 5.5.1.2 | smb20575 | -
4-oxalocrotonate tautomerase | 2-Hydroxymuconate => 4-Oxalocrotonate | cytosol_0 | 5.3.2.- | smb20209 | -
(S)-3-Hydroxybutanoyl-CoA:NADP+ oxidoreductase | (S)-3-Hydroxybutyryl-CoA + NADP <=> H+ + Acetoacetyl-CoA + NADPH | cytosol_0 | 1.1.1.157 | smc00727 | -

Genes: smb20578, smb20577, smb20576, smb20575, smb20209, smc00727, smb20579, smb20587, smb20588